Purine catabolism in Salmonella enterica subsp enterica serovar Agona str 28 O 08
Subsystem of AGORA2 Salmonella enterica subsp enterica serovar Agona str 28 O 08, a genome-scale metabolic model of Salmonella enterica subsp enterica serovar Agona str 28 O 08, version 2.01. It holds 17 reactions and 23 genes.

1. 5aizc decarboxylase, EC 4.1.1.21
   5-amino-1-(5-phospho-D-ribosyl)imidazole-4-carboxylate + proton → 5-amino-1-(5-phospho-D-ribosyl)imidazole + Carbon dioxide  (cytosol)
   Genes: (SA28_RS13880 and SA28_RS13885) or SA28_RS13885 or SA28_RS13880

2. 5-Hydroxyisourate amidohydrolase
   5-Hydroxyisourate + Water ⇌ 5-Hydroxy-2-oxo-4-ureido-2,5-dihydro-1H-imidazole-5-carboxylate + proton  (cytosol)
   Genes: WP_000459942.1 or WP_000126601.1 or SA28_RS16575

3. Adenosine Deaminase, EC 3.5.4.4
   Adenosine + Water + proton → Inosine + Ammonium  (cytosol)
   Genes: SA28_RS20260 or WP_000565565.1

4. Purine-Nucleoside Phosphorylase (Inosine), EC 2.4.2.1, 2.4.2.15
   Inosine + hydrogenphosphate ⇌ Hypoxanthine + alpha-D-Ribose 1-phosphate  (cytosol)
   Genes: SA28_RS22250 or SA28_RS26875 or (WP_001119748.1 or WP_000224864.1)

5. Purine-Nucleoside Phosphorylase (Deoxyinosine), EC 2.4.2.1, 2.4.2.4
   Deoxyinosine + hydrogenphosphate ⇌ 2-Deoxy-D-ribose 1-phosphate + Hypoxanthine  (cytosol)
   Genes: SA28_RS22250 or SA28_RS26875 or (WP_000224864.1 or WP_001119748.1)

6. Purine-Nucleoside Phosphorylase (Deoxyadenosine), EC 2.4.2.1
   2-deoxyadenosine + hydrogenphosphate ⇌ 2-Deoxy-D-ribose 1-phosphate + Adenine  (cytosol)
   Genes: SA28_RS22250 or SA28_RS26875 or (WP_000224864.1 or WP_001119748.1)

7. Purine-Nucleoside Phosphorylase (Deoxyguanosine), EC 2.4.2.1, 2.4.2.4
   Deoxyguanosine + hydrogenphosphate ⇌ 2-Deoxy-D-ribose 1-phosphate + Guanine  (cytosol)
   Genes: SA28_RS22250 or SA28_RS26875 or (WP_000224864.1 or WP_001119748.1)

8. Guanine Deaminase, EC 3.5.4.3
   Guanine + Water + proton → Ammonium + Xanthine  (cytosol)
   Genes: SA28_RS20260 or WP_000565565.1

9. Xanthine phosphoribosyltransferase, reversible, EC 2.4.2.22, 2.4.2.8
   Diphosphate + Xanthosine 5-phosphate ⇌ 5-Phospho-alpha-D-ribose 1-diphosphate + Xanthine  (cytosol)
   Genes: SA28_RS24450 or SA28_RS20355 or WP_001292018.1

10. Purine-Nucleoside Phosphorylase (Guanosine), EC 2.4.2.1, 2.4.2.15
   Guanosine + hydrogenphosphate ⇌ Guanine + alpha-D-Ribose 1-phosphate  (cytosol)
   Genes: SA28_RS22250 or SA28_RS26875 or (WP_001119748.1 or WP_000224864.1)

11. Purine nucleoside:orthophosphate ribosyltransferase
   Nebularine + hydrogenphosphate ⇌ Purine + alpha-D-Ribose 1-phosphate  (cytosol)
   Genes: WP_000224864.1 or WP_001119748.1

12. adenosine hydrolase, EC 3.2.2.8
   Adenosine + Water → Adenine + D-ribose  (cytosol)
   Genes: SA28_RS22640

13. allantoinase, EC 3.5.2.5
   Allantoin + Water → allantoate + proton  (cytosol)
   Genes: SA28_RS13935

14. Allantoate amidinohydrolase, EC 3.5.3.4
   allantoate + Water ⇌ (-)-Ureidoglycolate + Urea  (cytosol)
   Genes: WP_000195681.1

15. ureidoglycolate dehydrogenase, EC 1.1.1.154
   Nicotinamide adenine dinucleotide + (-)-Ureidoglycolate → proton + Nicotinamide adenine dinucleotide - reduced + Oxalureate  (cytosol)
   Genes: (WP_000703929.1 or WP_000104231.1 or SA28_RS13910) or (WP_000703929.1 or WP_000104231.1 or SA28_RS13910)

16. (S)-urdglyc[c]:nad[c]P+ oxidoreductase, EC 1.1.1.154
   Nicotinamide adenine dinucleotide phosphate + (-)-Ureidoglycolate ⇌ proton + Nicotinamide adenine dinucleotide phosphate - reduced + Oxalureate  (cytosol)
   Genes: (WP_000104231.1 or SA28_RS13910 or WP_000703929.1) or (WP_000104231.1 or SA28_RS13910 or WP_000703929.1)

17. 5-Nucleotidase (IMP), EC 3.1.3.5, 3.1.3.99
   Water + IMP → Inosine + hydrogenphosphate  (cytosol)
   Genes: SA28_RS20000 or SA28_RS22555 or SA28_RS14075

Genes: SA28_RS13880, SA28_RS13885, WP_000459942.1, WP_000126601.1, SA28_RS16575, SA28_RS20260, WP_000565565.1, SA28_RS22640, WP_000195681.1, SA28_RS13935, SA28_RS20000, SA28_RS22555, SA28_RS14075, WP_000224864.1, WP_001119748.1, SA28_RS22250, SA28_RS26875, WP_000703929.1, WP_000104231.1, SA28_RS13910, SA28_RS24450, SA28_RS20355, WP_001292018.1